# Metabolic pathways - Xiphias gladius (swordfish) (part 10 of 14)
KEGG pathway xgl01100
Organism: Xiphias gladius (swordfish) (Eukaryotes > Animals > Fishes > other Teleostei)
Derived from the reference map by orthology, which does not show that the pathway is active here.

[Further reactions]
(GlcN)1 (Ino(acyl)-P)1 (Man)4 (EtN)1 (P)1 <=> (GlcN)1 (Ino(acyl)-P)1 (Man)4 (EtN)2 (P)2. Phosphatidylethanolamine + G00140 <=> 1,2-Diacyl-sn-glycerol + G00141 (R05923, EC 2.7.-.-). Catalysed by GPI ethanolamine phosphate transferase 2/3 subunit F: pigf; GPI ethanolamine phosphate transferase 3 subunit O: pigo.
(GlcN)1 (Ino(acyl)-P)1 (Man)4 (EtN)2 (P)2 <=> (GlcN)1 (Ino(acyl)-P)1 (Man)4 (EtN)3 (P)3. Phosphatidylethanolamine + G00141 <=> 1,2-Diacyl-sn-glycerol + G00151 (R05924, EC 2.7.-.-). Catalysed by GPI ethanolamine phosphate transferase 2/3 subunit F: pigf; ethanolamine phosphate transferase 2 subunit G: pigg.
Menaquinone <=> Menaquinol. Menaquinone + H+ + NADH <=> Menaquinol + NAD+ (R02964, EC 1.6.5.2). Catalysed by NAD(P)H dehydrogenase (quinone): nqo1 (120796278), 120801106.
2-Polyprenyl-6-methoxyphenol <=> 2-Polyprenyl-6-methoxy-1,4-benzoquinone. 2-Polyprenyl-6-methoxyphenol + Oxygen <=> 2-Polyprenyl-6-methoxy-1,4-benzoquinone + H2O (R08773, EC 1.14.13.-). Catalysed by 4-hydroxy-3-polyprenylbenzoate 5-hydroxylase / 2-methoxy-6-polyprenylphenol 4-hydroxylase: coq6.
2-Polyprenyl-6-methoxy-1,4-benzoquinone <=> 2-Polyprenyl-3-methyl-6-methoxy-1,4-benzoquinone. 2-Polyprenyl-6-methoxy-1,4-benzoquinone + S-Adenosyl-L-methionine <=> 2-Polyprenyl-3-methyl-6-methoxy-1,4-benzoquinone + S-Adenosyl-L-homocysteine (R08774). Catalysed by 2-methoxy-6-polyprenyl-1,4-benzoquinol methylase: coq5.
2-Polyprenyl-3-methyl-6-methoxy-1,4-benzoquinone <=> 2-Polyprenyl-3-methyl-5-hydroxy-6-methoxy-1,4-benzoquinone. 2-Polyprenyl-3-methyl-6-methoxy-1,4-benzoquinone + Reduced acceptor + Oxygen <=> 2-Polyprenyl-3-methyl-5-hydroxy-6-methoxy-1,4-benzoquinone + Acceptor + H2O (R08775, EC 1.14.13.-). Catalysed by 3-demethoxyubiquinol 3-hydroxylase: coq7.
L-Homocysteine <=> L-Methionine. S-Methyl-L-methionine + L-Homocysteine <=> 2 L-Methionine (R11063, EC 2.1.1.10). Catalysed by homocysteine S-methyltransferase: zgc:172121 (120790575).
UDP-glucose <=> D-Glucose 1-phosphate. UDP-glucose + H2O <=> UMP + D-Glucose 1-phosphate (R00287, EC 3.6.1.9). Catalysed by ectonucleotide pyrophosphatase/phosphodiesterase family member 1/3: 120786351, enpp1.
Sucrose <=> D-Glucose + D-Fructose. Sucrose + H2O <=> D-Fructose + D-Glucose (R00801, EC 3.2.1.20). Catalysed by maltase-glucoamylase: si; lysosomal alpha-glucosidase: gaa (120788392), gaa2 (120800413); neutral alpha-glucosidase C: ganc (120795517).
D-Glucose 1-phosphate <=> alpha-D-Glucose 1,6-bisphosphate. 3-Phospho-D-glyceroyl phosphate + D-Glucose 1-phosphate <=> 3-Phospho-D-glycerate + alpha-D-Glucose 1,6-bisphosphate (R01660, EC 2.7.1.106). Catalysed by glucose-1,6-bisphosphate synthase: pgm2l1 (120792419).
alpha,alpha-Trehalose <=> D-Glucose. alpha,alpha-Trehalose + H2O <=> 2 D-Glucose (R00010, EC 3.2.1.28). Catalysed by alpha,alpha-trehalase: treh (120791483).
Cellobiose <=> D-Glucose. Cellobiose + H2O <=> 2 D-Glucose (R00306, EC 3.2.1.21). Catalysed by beta-glucosidase: gba3.
Cellodextrin <=> Cellobiose. Cellodextrin + (n-2) H2O <=> (n-2) D-Glucose + Cellobiose (R02887, EC 3.2.1.21). Catalysed by beta-glucosidase: gba3.
beta-D-Glucoside <=> D-Glucose. beta-D-Glucoside + H2O <=> D-Glucose + ROH (R03527, EC 3.2.1.21). Catalysed by beta-glucosidase: gba3.
UDP-glucuronate <=> D-Glucuronate. UDP-glucuronate + H2O <=> UDP + D-Glucuronate (R08615, EC 2.4.1.17). Catalysed by glucuronosyltransferase: 120789757, 120793039, 120794141, ugt5g1, 120798833, 120802009, ugt5d1, 120805001, 120805125, 120805635, 120806027, 120806156.
D-Glucuronolactone <=> D-Glucarate. D-Glucuronolactone + NAD+ + 2 H2O <=> D-Glucarate + NADH + H+ (R02957, EC 1.2.1.3). Catalysed by aldehyde dehydrogenase (NAD+): 120783888, aldh16a1, 120792071, aldh3a2b; aldehyde dehydrogenase family 9 member A1: aldh9a1a.1, aldh9a1b; aldehyde dehydrogenase family 7 member A1: aldh7a1.
L-Arabitol <=> L-Arabinose. L-Arabitol + NAD+ <=> L-Arabinose + NADH + H+ (R01758, EC 1.1.1.21). Catalysed by aldehyde reductase: akr1b1.2 (120801731), akr1b1.1 (120801740).
L-Arabitol <=> L-Arabinose. L-Arabitol + NADP+ <=> L-Arabinose + NADPH + H+ (R01759, EC 1.1.1.21). Catalysed by aldehyde reductase: akr1b1.2, akr1b1.1.
(GlcNAc)3 (Man)3 (Asn)1 <=> (GlcNAc)3 (LFuc)1 (Man)3 (Asn)1. GDP-L-fucose + G00014 <=> GDP + G10770 (R09319, EC 2.4.1.68). Catalysed by glycoprotein 6-alpha-L-fucosyltransferase: fut8b.
(Gal)1 (GlcNAc)3 (LFuc)1 (Man)3 (Asn)1 <=> (Gal)1 (GlcNAc)2 (LFuc)1 (Man)3 (Asn)1. G13057 + H2O <=> N-Acetyl-D-glucosamine + G13058 (R09323, EC 3.2.1.52). Catalysed by hexosaminidase: hexd (120794005).
Indole-3-acetaldehyde <=> Indole-3-acetate. Indole-3-acetaldehyde + NAD+ + H2O <=> Indole-3-acetate + NADH + H+ (R02678, EC 1.2.1.3). Catalysed by aldehyde dehydrogenase (NAD+): 120783888, aldh16a1, 120792071, aldh3a2b; aldehyde dehydrogenase family 9 member A1: aldh9a1a.1, aldh9a1b; aldehyde dehydrogenase family 7 member A1: aldh7a1.
L-Tryptophan <=> Indolepyruvate. L-Tryptophan + H2O + Oxygen <=> Indolepyruvate + Ammonia + Hydrogen peroxide (R00677, EC 1.4.3.2). Catalysed by L-amino-acid oxidase: il4i1, 120797257.
3,4-Dihydroxyphenylacetaldehyde <=> 3,4-Dihydroxyphenylacetate. 3,4-Dihydroxyphenylacetaldehyde + NAD+ + H2O <=> 3,4-Dihydroxyphenylacetate + NADH + H+ (R03300, EC 1.2.1.5). Catalysed by aldehyde dehydrogenase (NAD(P)+): aldh3b1, aldh3b4.
3,4-Dihydroxyphenylacetaldehyde <=> 3,4-Dihydroxyphenylacetate. 3,4-Dihydroxyphenylacetaldehyde + NADP+ + H2O <=> 3,4-Dihydroxyphenylacetate + NADPH + H+ (R03302, EC 1.2.1.5). Catalysed by aldehyde dehydrogenase (NAD(P)+): aldh3b1, aldh3b4.
L-Formylkynurenine <=> Formylanthranilate. L-Formylkynurenine + H2O <=> Formylanthranilate + L-Alanine (R03936, EC 3.7.1.3). Catalysed by kynureninase: kynu.
Formylanthranilate <=> Anthranilate. Formylanthranilate + H2O <=> Formate + Anthranilate (R00988, EC 3.5.1.9). Catalysed by arylformamidase: afmid.
Anthranilate <=> L-Kynurenine. L-Kynurenine + H2O <=> Anthranilate + L-Alanine (R00987, EC 3.7.1.3). Catalysed by kynureninase: kynu.
L-Kynurenine <=> 4-(2-Aminophenyl)-2,4-dioxobutanoate. L-Kynurenine + 2-Oxoglutarate <=> 4-(2-Aminophenyl)-2,4-dioxobutanoate + L-Glutamate (R01956, EC 2.6.1.7). Catalysed by kynurenine---oxoglutarate transaminase / cysteine-S-conjugate beta-lyase / glutamine---phenylpyruvate transaminase: 120791385, kyat1; kynurenine/2-aminoadipate aminotransferase: aadat.
3-Hydroxyanthranilate <=> Cinnavalininate. 2 3-Hydroxyanthranilate + 4 Oxygen <=> Cinnavalininate + 2 Superoxide + 2 Hydrogen peroxide + 2 H+ (R02670, EC 1.11.1.6). Catalysed by catalase: cat.
Nicotinate D-ribonucleotide <=> Nicotinate. Nicotinate D-ribonucleotide + Diphosphate + ADP + Orthophosphate <=> Nicotinate + 5-Phospho-alpha-D-ribose 1-diphosphate + ATP + H2O + H+ (R01724, EC 6.3.4.21). Catalysed by nicotinate phosphoribosyltransferase: naprt (120790484).
1-Methylnicotinamide <=> N1-Methyl-4-pyridone-5-carboxamide. 1-Methylnicotinamide + Oxygen + H2O <=> N1-Methyl-4-pyridone-5-carboxamide + Hydrogen peroxide + H+ (R04085, EC 1.2.3.1). Catalysed by aldehyde oxidase: aox6.
1-Methylnicotinamide <=> N1-Methyl-2-pyridone-5-carboxamide. 1-Methylnicotinamide + Oxygen + H2O <=> N1-Methyl-2-pyridone-5-carboxamide + Hydrogen peroxide + H+ (R08408, EC 1.2.3.1). Catalysed by aldehyde oxidase: aox6.
Nicotinate D-ribonucleotide <=> Deamino-NAD+. Deamino-NAD+ + H2O <=> AMP + Nicotinate D-ribonucleotide (R03004, EC 3.6.1.22, 3.6.1.9). Catalysed by ectonucleotide pyrophosphatase/phosphodiesterase family member 1/3: 120786351, enpp1; NAD+ diphosphatase: nudt13 (120793920), nudt12 (120805691).
Nicotinate D-ribonucleotide <=> Nicotinate D-ribonucleoside. Nicotinate D-ribonucleotide + H2O <=> Nicotinate D-ribonucleoside + Orthophosphate (R03346, EC 3.1.3.5). Catalysed by 5'-nucleotidase: nt5c1aa, 120789167, 120792971, 120794113, 120794995, nt5c2a, nt5c2b, nt5c2l1; 5'-nucleotidase: 120788878, 120795590.
Nicotinate D-ribonucleoside <=> Nicotinate. Nicotinate D-ribonucleoside + Orthophosphate <=> Nicotinate + alpha-D-Ribose 1-phosphate + H+ (R02295, EC 2.4.2.1). Catalysed by purine-nucleoside phosphorylase: pnp4a, pnp4b, pnp5a, 120799488.
NAD+ <=> Nicotinamide. NAD+ + H2O <=> Nicotinamide + ADP-ribose (R00102, EC 3.2.2.6). Catalysed by ADP-ribosyl cyclase 1: 120789958, 120790041; NAD(+) hydrolase SARM1: sarm1 (120791779).
NAD+ <=> NADP+. ATP + NAD+ <=> ADP + NADP+ (R00104, EC 2.7.1.23). Catalysed by NAD+ kinase: nadkb (120799169), nadka (120804355), nadk2 (120806299).
NAD+ <=> Nicotinamide. NAD+ + Histone N6-acetyl-L-lysine + H2O <=> Nicotinamide + Histone-L-lysine + O-Acetyl-ADP-ribose + H+ (R10633, EC 2.3.1.286). Catalysed by NAD-dependent protein deacetylase sirtuin 1: sirt1 (120796605); NAD-dependent protein deacetylase sirtuin 2: sirt2 (120792547); NAD-dependent protein deacetylase sirtuin 3: sirt3 (120790500), si:dkey-103i16.6 (120793035); NAD-dependent protein deacetylase/lipoamidase sirtuin 4: sirt4 (120807485); NAD-dependent protein deacetylase sirtuin 5: sirt5 (120799437); NAD-dependent protein deacetylase sirtuin 6: sirt6 (120798629); NAD-dependent protein deacetylase sirtuin 7: sirt7 (120799810).
NAD+ <=> Nicotinamide. NAD+ + Protein N6-acetyl-L-lysine + H2O <=> Nicotinamide + Protein lysine + O-Acetyl-ADP-ribose + H+ (R10634, EC 2.3.1.286). Catalysed by NAD-dependent protein deacetylase sirtuin 1: sirt1; NAD-dependent protein deacetylase sirtuin 2: sirt2; NAD-dependent protein deacetylase sirtuin 3: sirt3, si:dkey-103i16.6; NAD-dependent protein deacetylase/lipoamidase sirtuin 4: sirt4; NAD-dependent protein deacetylase sirtuin 5: sirt5; NAD-dependent protein deacetylase sirtuin 6: sirt6; NAD-dependent protein deacetylase sirtuin 7: sirt7.
NAD+ <=> NADP+. NADPH + NAD+ + H+ <=> NADP+ + NADH + H+ (R13176, EC 7.1.1.1). Catalysed by proton-translocating NAD(P)+ transhydrogenase: 120790072, nnt (120806266).
dGDP <=> dGTP. dGTP + Pyruvate <=> dGDP + Phosphoenolpyruvate (R01858, EC 2.7.1.40). Catalysed by pyruvate kinase: pklr, 120793800, pkma.
dGDP <=> dGMP. ATP + dGMP <=> ADP + dGDP (R02090, EC 2.7.4.8). Catalysed by guanylate kinase: guk1b, guk1a.
dCDP <=> dCMP. ATP + dCMP <=> ADP + dCDP (R01665, EC 2.7.4.14). Catalysed by UMP-CMP kinase: cmpk1; UMP-CMP kinase 2, mitochondrial: cmpk2.
dCDP <=> dCMP. dCDP + H2O <=> dCMP + Orthophosphate (R01667, EC 3.6.1.12). Catalysed by dCTP diphosphatase: dctpp1.
Links Enzyme N6-(lipoyl)lysine + 4-Methyl-2-oxopentanoate and [Dihydrolipoyllysine-residue (2-methylpropanoyl)transferase] S-(3-methylbutanoyl)dihydrolipoyllysine. 4-Methyl-2-oxopentanoate + Enzyme N6-(lipoyl)lysine <=> [Dihydrolipoyllysine-residue (2-methylpropanoyl)transferase] S-(3-methylbutanoyl)dihydrolipoyllysine + CO2 (R01702, EC 1.2.4.4). Catalysed by 2-oxoisovalerate dehydrogenase E1 component subunit alpha: bckdha; 2-oxoisovalerate dehydrogenase E1 component subunit beta: bckdhb.
L-Arginine <=> N(omega)-Hydroxyarginine. L-Arginine + Oxygen + NADPH + H+ <=> N(omega)-Hydroxyarginine + NADP+ + H2O (R00558, EC 1.14.13.39). Catalysed by nitric-oxide synthase, brain: nos1 (120805277).
N(omega)-Hydroxyarginine <=> Nitric oxide. NADPH + 2 N(omega)-Hydroxyarginine + 2 Oxygen + H+ <=> NADP+ + 2 Nitric oxide + 2 L-Citrulline + 2 H2O (R00111, EC 1.14.13.39). Catalysed by nitric-oxide synthase, brain: nos1.
4-Guanidinobutanoate <=> 4-Aminobutanoate. L-Arginine + 4-Aminobutanoate <=> L-Ornithine + 4-Guanidinobutanoate (R01989, EC 2.1.4.1). Catalysed by glycine amidinotransferase: gatm.
4-Aminobutanoate <=> Homocarnosine. Homocarnosine + H2O <=> 4-Aminobutanoate + L-Histidine (R01992, EC 3.4.13.18). Catalysed by cytosolic nonspecific dipeptidase: cndp2.
4-Guanidinobutanoate <=> 4-Aminobutanoate. 4-Guanidinobutanoate + H2O <=> 4-Aminobutanoate + Urea (R01990, EC 3.5.3.7). Catalysed by taurocyamine/4-guanidinobutanoate/3-guanidinopropanoate hydrolase: agmat (120804401).
D-Arginine <=> 5-Guanidino-2-oxopentanoate. D-Arginine + H2O + Oxygen <=> 5-Guanidino-2-oxopentanoate + Ammonia + Hydrogen peroxide (R02923, EC 1.4.3.3). Catalysed by D-amino-acid oxidase: 120804819.
L-Citrulline <=> L-Arginine. 2 L-Arginine + 4 Oxygen + 3 NADPH + 3 H+ <=> 2 Nitric oxide + 2 L-Citrulline + 3 NADP+ + 4 H2O (R00557, EC 1.14.13.39). Catalysed by nitric-oxide synthase, brain: nos1.
Pyridoxal phosphate <=> Pyridoxamine phosphate. Pyridoxamine phosphate + H2O + Oxygen <=> Pyridoxal phosphate + Ammonia + Hydrogen peroxide (R00277, EC 1.4.3.5). Catalysed by pyridoxamine 5'-phosphate oxidase: pnpo.
Pyridoxamine phosphate <=> Pyridoxamine. ATP + Pyridoxamine <=> ADP + Pyridoxamine phosphate (R02493, EC 2.7.1.35). Catalysed by pyridoxine kinase: pdxkb, 120802049.
Pyridoxamine phosphate <=> Pyridoxamine. Pyridoxamine + Orthophosphate <=> Pyridoxamine phosphate + H2O (R02494, EC 3.1.3.74). Catalysed by pyridoxal phosphatase: 120805608; pyridoxal phosphate phosphatase PHOSPHO2: phospho2.
D-Gluconic acid <=> D-Glucono-1,5-lactone. D-Glucono-1,5-lactone + H2O <=> D-Gluconic acid (R01519, EC 3.1.1.17). Catalysed by gluconolactonase: rgn.
D-Gluconic acid <=> 6-Phospho-D-gluconate. ATP + D-Gluconic acid <=> ADP + 6-Phospho-D-gluconate (R01737, EC 2.7.1.12). Catalysed by gluconokinase: 120804678.
Tryptamine <=> Indole-3-acetaldehyde. Tryptamine + H2O + Oxygen <=> Indole-3-acetaldehyde + Ammonia + Hydrogen peroxide (R02173, EC 1.4.3.22, 1.4.3.4). Catalysed by monoamine oxidase: maoa, si:ch211-127i16.2; diamine oxidase: aoc1 (120789767).
Pregnenolone <=> 3beta-Hydroxypregn-5-en-20-one sulfate. Pregnenolone + Sulfate <=> 3beta-Hydroxypregn-5-en-20-one sulfate + H2O (R08942, EC 3.1.6.2). Catalysed by steryl-sulfatase: sts.
Pregnenolone <=> 3beta-Hydroxypregn-5-en-20-one sulfate. Pregnenolone + 3'-Phosphoadenylyl sulfate <=> 3beta-Hydroxypregn-5-en-20-one sulfate + Adenosine 3',5'-bisphosphate (R08978, EC 2.8.2.2). Catalysed by alcohol sulfotransferase: 120794342, 120794475.
17alpha-Hydroxyprogesterone <=> Androstenedione. 17alpha-Hydroxyprogesterone + [Reduced NADPH---hemoprotein reductase] + Oxygen <=> Androstenedione + Acetate + [Oxidized NADPH---hemoprotein reductase] + H2O (R08518, EC 1.14.14.32). Catalysed by steroid 17alpha-monooxygenase / 17alpha-hydroxyprogesterone deacetylase: cyp17a1, 120797261.
Androstenedione <=> 11beta-Hydroxyandrost-4-ene-3,17-dione. 2 Reduced adrenal ferredoxin + Androstenedione + Oxygen + 2 H+ <=> 11beta-Hydroxyandrost-4-ene-3,17-dione + 2 Oxidized adrenal ferredoxin + H2O (R02725, EC 1.14.15.4). Catalysed by steroid 11beta-monooxygenase: 120784322.
11beta-Hydroxyandrost-4-ene-3,17-dione <=> Adrenosterone. 11beta-Hydroxyandrost-4-ene-3,17-dione + NADP+ <=> Adrenosterone + NADPH + H+ (R04758, EC 1.1.1.146). Catalysed by corticosteroid 11-beta-dehydrogenase isozyme 1: hsd11b1la.
Androstenedione <=> 5alpha-Androstane-3,17-dione. 5alpha-Androstane-3,17-dione + NADP+ <=> Androstenedione + NADPH + H+ (R10242, EC 1.3.1.22). Catalysed by 3-oxo-5-alpha-steroid 4-dehydrogenase 1: srd5a1; 3-oxo-5-alpha-steroid 4-dehydrogenase 2: srd5a2b, srd5a2a; 3-oxo-5-alpha-steroid 4-dehydrogenase 3 / polyprenol reductase: srd5a3.
5alpha-Androstane-3,17-dione <=> Dihydrotestosterone. 5alpha-Androstane-3,17-dione + NADPH + H+ <=> Dihydrotestosterone + NADP+ (R13220, EC 1.1.1.64). Catalysed by testosterone 17beta-dehydrogenase (NADP+): hsd17b3.
Androsterone <=> 5alpha-Androstane-3,17-dione. Androsterone + NAD+ <=> 5alpha-Androstane-3,17-dione + NADH + H+ (R02476, EC 1.1.1.-). Catalysed by 11-cis-retinol dehydrogenase / 3alpha-hydroxysteroid dehydrogenase: rdh5.
Androsterone <=> Androsterone glucuronide. Androsterone + UDP-glucuronate <=> Androsterone glucuronide + UDP (R02478, EC 2.4.1.17). Catalysed by glucuronosyltransferase: 120789757, 120793039, 120794141, ugt5g1, 120798833, 120802009, ugt5d1, 120805001, 120805125, 120805635, 120806027, 120806156.
Progesterone <=> 5beta-Pregnane-3,20-dione. 5beta-Pregnane-3,20-dione + Acceptor <=> Progesterone + Reduced acceptor (R02215, EC 1.3.99.6). Catalysed by 3-oxo-5-beta-steroid 4-dehydrogenase: 120793768, 120798183.
Progesterone <=> 11beta-Hydroxyprogesterone. Progesterone + 2 Reduced ferredoxin + Oxygen + 2 H+ <=> 11beta-Hydroxyprogesterone + 2 Oxidized ferredoxin + H2O (R02218, EC 1.14.15.4). Catalysed by steroid 11beta-monooxygenase: 120784322.
11beta-Hydroxyprogesterone <=> Corticosterone. 11beta-Hydroxyprogesterone + [Reduced NADPH---hemoprotein reductase] + Oxygen <=> Corticosterone + [Oxidized NADPH---hemoprotein reductase] + H2O (R03849, EC 1.14.14.16). Catalysed by steroid 21-monooxygenase: cyp21a2.
Progesterone <=> 5beta-Pregnane-3,20-dione. Progesterone + NADPH + H+ <=> 5beta-Pregnane-3,20-dione + NADP+ (R02219, EC 1.3.1.3). Catalysed by 3-oxo-5-beta-steroid 4-dehydrogenase: 120793768, 120798183.
Dehydroepiandrosterone <=> Dehydroepiandrosterone sulfate. Dehydroepiandrosterone sulfate + H2O <=> Dehydroepiandrosterone + Sulfate (R03404, EC 3.1.6.2). Catalysed by steryl-sulfatase: sts.
Dehydroepiandrosterone <=> Dehydroepiandrosterone sulfate. 3'-Phosphoadenylyl sulfate + Dehydroepiandrosterone <=> Adenosine 3',5'-bisphosphate + Dehydroepiandrosterone sulfate (R03405, EC 2.8.2.2). Catalysed by alcohol sulfotransferase: 120794342, 120794475.
Estrone <=> Estradiol-17beta. Estradiol-17beta + NAD+ <=> Estrone + NADH + H+ (R02352, EC 1.1.1.62). Catalysed by 17beta-estradiol 17-dehydrogenase: hsd17b1 (120785724); 17beta-estradiol 17-dehydrogenase / very-long-chain 3-oxoacyl-CoA reductase: hsd17b12b (120793269), hsd17b12a (120793271), hsd20b2 (120802596); 17beta-estradiol 17-dehydrogenase / 3alpha(17beta)-hydroxysteroid dehydrogenase (NAD+) / 3-oxoacyl-[acyl-carrier protein] reductase alpha subunit: hsd17b8; 17beta-estradiol 17-dehydrogenase / 3beta-hydroxysteroid 3-dehydrogenase: hsd17b7, 120798840.
Estradiol-17beta <=> 19-Oxotestosterone. 19-Oxotestosterone + Oxygen + [Reduced NADPH---hemoprotein reductase] <=> Estradiol-17beta + Formate + [Oxidized NADPH---hemoprotein reductase] + H2O (R03087, EC 1.14.14.14). Catalysed by aromatase: 120793548, cyp19a1a.
19-Oxotestosterone <=> 19-Hydroxytestosterone. 19-Hydroxytestosterone + [Reduced NADPH---hemoprotein reductase] + Oxygen <=> 19-Oxotestosterone + [Oxidized NADPH---hemoprotein reductase] + 2 H2O (R04761, EC 1.14.14.14). Catalysed by aromatase: 120793548, cyp19a1a.
19-Hydroxytestosterone <=> Testosterone. Testosterone + [Reduced NADPH---hemoprotein reductase] + Oxygen <=> 19-Hydroxytestosterone + [Oxidized NADPH---hemoprotein reductase] + H2O (R02501, EC 1.14.14.14). Catalysed by aromatase: 120793548, cyp19a1a.
Testosterone <=> Androstenediol. Testosterone + H+ + NADH <=> Androstenediol + NAD+ (R02499, EC 1.1.1.145, 5.3.3.1). Catalysed by 3beta-hydroxy-Delta5-steroid dehydrogenase / steroid Delta-isomerase: hsd3b1.
Estriol <=> 16alpha-Hydroxyestrone. Estriol + NAD+ <=> 16alpha-Hydroxyestrone + NADH + H+ (R04681, EC 1.1.1.62). Catalysed by 17beta-estradiol 17-dehydrogenase: hsd17b1; 17beta-estradiol 17-dehydrogenase / very-long-chain 3-oxoacyl-CoA reductase: hsd17b12b, hsd17b12a, hsd20b2; 17beta-estradiol 17-dehydrogenase / 3alpha(17beta)-hydroxysteroid dehydrogenase (NAD+) / 3-oxoacyl-[acyl-carrier protein] reductase alpha subunit: hsd17b8; 17beta-estradiol 17-dehydrogenase / 3beta-hydroxysteroid 3-dehydrogenase: hsd17b7, 120798840.
Estriol <=> 16alpha-Hydroxyestrone. Estriol + NADP+ <=> 16alpha-Hydroxyestrone + NADPH + H+ (R04682, EC 1.1.1.62). Catalysed by 17beta-estradiol 17-dehydrogenase: hsd17b1; 17beta-estradiol 17-dehydrogenase / very-long-chain 3-oxoacyl-CoA reductase: hsd17b12b, hsd17b12a, hsd20b2; 17beta-estradiol 17-dehydrogenase / 3alpha(17beta)-hydroxysteroid dehydrogenase (NAD+) / 3-oxoacyl-[acyl-carrier protein] reductase alpha subunit: hsd17b8; 17beta-estradiol 17-dehydrogenase / 3beta-hydroxysteroid 3-dehydrogenase: hsd17b7, 120798840.
Estrone <=> Estradiol-17beta. Estradiol-17beta + NADP+ <=> Estrone + NADPH + H+ (R02353, EC 1.1.1.62). Catalysed by 17beta-estradiol 17-dehydrogenase: hsd17b1; 17beta-estradiol 17-dehydrogenase / very-long-chain 3-oxoacyl-CoA reductase: hsd17b12b, hsd17b12a, hsd20b2; 17beta-estradiol 17-dehydrogenase / 3alpha(17beta)-hydroxysteroid dehydrogenase (NAD+) / 3-oxoacyl-[acyl-carrier protein] reductase alpha subunit: hsd17b8; 17beta-estradiol 17-dehydrogenase / 3beta-hydroxysteroid 3-dehydrogenase: hsd17b7, 120798840.
Estrone <=> 16alpha-Hydroxyestrone. Estrone + H+ + Oxygen + NADPH <=> 16alpha-Hydroxyestrone + NADP+ + H2O (R02356, EC 1.14.14.1). Catalysed by cytochrome P450 family 3 subfamily A: 120796826, 120800946, 120800947, 120804233.
Thymine <=> Thymidine. Thymidine + Orthophosphate <=> Thymine + 2-Deoxy-D-ribose 1-phosphate (R01570, EC 2.4.2.4). Catalysed by thymidine phosphorylase: 120798320.
Thymidine <=> dTMP. ATP + Thymidine <=> ADP + dTMP (R01567, EC 2.7.1.21). Catalysed by thymidine kinase: tk2 (120796585), tk1 (120799930).
dTMP <=> dTDP. dTDP + H2O <=> dTMP + Orthophosphate (R02092, EC 3.6.1.5). Catalysed by apyrase: entpd3, entpd1.
dTDP <=> dTTP. dTTP + H2O <=> dTDP + Orthophosphate (R02095, EC 3.6.1.5). Catalysed by apyrase: entpd3, entpd1.
dTTP <=> dTMP. dTTP + H2O <=> dTMP + Diphosphate (R11323, EC 3.6.1.9, 3.6.1.-). Catalysed by ectonucleotide pyrophosphatase/phosphodiesterase family member 1/3: 120786351, enpp1; putative bifunctional nucleoside triphosphate pyrophosphatase / methyltransferase: asmtl.
Thymidine <=> dTMP. dTMP + H2O <=> Thymidine + Orthophosphate (R01569, EC 3.1.3.5, 3.1.3.89). Catalysed by 5'-nucleotidase: nt5c1aa, 120789167, 120792971, 120794113, 120794995, nt5c2a, nt5c2b, nt5c2l1; 5'-deoxynucleotidase: hddc2; 5'-nucleotidase: 120788878, 120795590.
Thomsen-Friedenreich antigen <=> Sialyl T antigen. CMP-N-acetylneuraminate + Thomsen-Friedenreich antigen <=> CMP + Sialyl T antigen (R05913, EC 2.4.3.4). Catalysed by beta-galactoside alpha-2,3-sialyltransferase (sialyltransferase 4A): 120785923; beta-galactoside alpha-2,3-sialyltransferase (sialyltransferase 4B): st3gal2 (120792841).
Sialyl T antigen <=> (Gal)1 (GalNAc)1 (Neu5Ac)2 (Ser/Thr)1. CMP-N-acetylneuraminate + Sialyl T antigen <=> CMP + G00027 (R05914, EC 2.4.3.3, 2.4.3.7). Catalysed by N-acetylgalactosaminide alpha-2,6-sialyltransferase (sialyltransferase 7C): st6galnac3 (120799100); N-acetylgalactosaminide alpha-2,6-sialyltransferase (sialyltransferase 7D): st6galnac4 (120805975); alpha-N-acetylgalactosaminide alpha-2,6-sialyltransferase (sialyltransferase 7A): 120794673; alpha-N-acetylgalactosaminide alpha-2,6-sialyltransferase (sialyltransferase 7B): st6galnac2 (120788330), st6galnac (120793982).
(GalNAc)1 (GlcNAc)1 (Ser/Thr)1 <=> (Gal)1 (GalNAc)1 (GlcNAc)1 (Ser/Thr)1. UDP-D-galactose + G00031 <=> UDP + G00032 (R07628, EC 2.4.1.-). Catalysed by beta-1,4-galactosyltransferase 5: b4galt5.
Biotin <=> Biotinyl-5'-AMP. ATP + Biotin <=> Diphosphate + Biotinyl-5'-AMP (R01074, EC 6.3.4.10, 6.3.4.11, 6.3.4.15, 6.3.4.9). Catalysed by biotin---protein ligase: hlcs (120802396).
Biotinyl-5'-AMP <=> Holo-[carboxylase]. Biotinyl-5'-AMP + Apo-[carboxylase] <=> AMP + Holo-[carboxylase] (R05145, EC 6.3.4.10, 6.3.4.11, 6.3.4.15, 6.3.4.9). Catalysed by biotin---protein ligase: hlcs.
HCO3- <=> CO2. HCO3- + H+ <=> CO2 + H2O (R10092, EC 4.2.1.1). Catalysed by carbonic anhydrase: ca7 (120783743), ca14 (120784757), ca5a (120793363), ca12 (120793601), ca8 (120798477), ca6 (120803481), car15 (120806641); carbonic anhydrase 2: 120789813, cahz (120799221); carbonic anhydrase 4: ca4b (120792440), 120794261, ca15b (120794872), ca4a (120802640), ca4c (120802999).
Starch <=> alpha-D-Glucose. Starch + H2O <=> D-Glucose + Starch (R01790, EC 3.2.1.3). Catalysed by maltase-glucoamylase: si.
Starch <=> Dextrin. Starch <=> Dextrin + Maltose (R02112, EC 3.2.1.1). Catalysed by alpha-amylase: 120798791.
Maltodextrin <=> Maltose. Maltodextrin + H2O <=> Maltose (R11262, EC 3.2.1.1). Catalysed by alpha-amylase: 120798791.
Maltose <=> D-Glucose. Maltose + H2O <=> 2 D-Glucose (R00028, EC 3.2.1.20). Catalysed by maltase-glucoamylase: si; lysosomal alpha-glucosidase: gaa, gaa2; neutral alpha-glucosidase C: ganc.
S-Adenosyl-L-homocysteine <=> S-Adenosyl-L-methionine. S-Adenosyl-L-methionine + Glycine <=> S-Adenosyl-L-homocysteine + Sarcosine (R00367, EC 2.1.1.20). Catalysed by glycine N-methyltransferase: gnmt (120795580).
6-Pyruvoyltetrahydropterin <=> 6-Lactoyl-5,6,7,8-tetrahydropterin. 6-Lactoyl-5,6,7,8-tetrahydropterin + NADP+ <=> 6-Pyruvoyltetrahydropterin + NADPH + H+ (R04285, EC 1.1.1.184, 1.1.1.21). Catalysed by aldehyde reductase: akr1b1.2, akr1b1.1; carbonyl reductase 1: cbr1 (120796209).
6-Lactoyl-5,6,7,8-tetrahydropterin <=> Tetrahydrobiopterin. Tetrahydrobiopterin + NADP+ <=> 6-Lactoyl-5,6,7,8-tetrahydropterin + NADPH + H+ (R01813, EC 1.1.1.153). Catalysed by sepiapterin reductase: spra.
Tetrahydrobiopterin <=> Dihydrobiopterin. Dihydrobiopterin + NADH + H+ <=> Tetrahydrobiopterin + NAD+ (R01793, EC 1.5.1.34). Catalysed by dihydropteridine reductase: qdpra (120785304).
7,8-Dihydrobiopterin <=> Sepiapterin. 7,8-Dihydrobiopterin + NADP+ <=> Sepiapterin + NADPH + H+ (R02975, EC 1.1.1.153, 1.1.1.184). Catalysed by sepiapterin reductase: spra; carbonyl reductase 1: cbr1.
Tetrahydrobiopterin <=> Dihydrobiopterin. Dihydrobiopterin + NADPH + H+ <=> Tetrahydrobiopterin + NADP+ (R01794, EC 1.5.1.34). Catalysed by dihydropteridine reductase: qdpra.
Tetrahydrobiopterin <=> 4a-Hydroxytetrahydrobiopterin. L-Phenylalanine + Tetrahydrobiopterin + Oxygen <=> L-Tyrosine + 4a-Hydroxytetrahydrobiopterin (R07211, EC 1.14.16.1). Catalysed by phenylalanine-4-hydroxylase: pah.
4a-Hydroxytetrahydrobiopterin <=> Dihydrobiopterin. 4a-Hydroxytetrahydrobiopterin <=> Dihydrobiopterin + H2O (R04734, EC 4.2.1.96). Catalysed by 4a-hydroxytetrahydrobiopterin dehydratase: pcbd1 (120796816), 120803069.
Tetrahydrobiopterin <=> 4a-Hydroxytetrahydrobiopterin. L-Tyrosine + Tetrahydrobiopterin + Oxygen <=> 3,4-Dihydroxy-L-phenylalanine + 4a-Hydroxytetrahydrobiopterin (R07212, EC 1.14.16.2). Catalysed by tyrosine 3-monooxygenase: th, th2.
Tetrahydrobiopterin <=> 4a-Hydroxytetrahydrobiopterin. L-Tryptophan + Tetrahydrobiopterin + Oxygen <=> 5-Hydroxy-L-tryptophan + 4a-Hydroxytetrahydrobiopterin (R07213, EC 1.14.16.4). Catalysed by tryptophan 5-monooxygenase: tph2, tph1a.
Tetrahydrobiopterin <=> 6-(1'-Hydroxy-2'-oxopropyl)-tetrahydropterin. Tetrahydrobiopterin + NADP+ <=> 6-(1'-Hydroxy-2'-oxopropyl)-tetrahydropterin + NADPH + H+ (R11764, EC 1.1.1.21). Catalysed by aldehyde reductase: akr1b1.2, akr1b1.1.
6-(1'-Hydroxy-2'-oxopropyl)-tetrahydropterin <=> 6-Pyruvoyltetrahydropterin. 6-(1'-Hydroxy-2'-oxopropyl)-tetrahydropterin + NADP+ <=> 6-Pyruvoyltetrahydropterin + NADPH + H+ (R11763, EC 1.1.1.153). Catalysed by sepiapterin reductase: spra.
Tetrahydrobiopterin <=> 7,8-Dihydrobiopterin. Tetrahydrobiopterin + NADP+ <=> 7,8-Dihydrobiopterin + NADPH + H+ (R11765, EC 1.5.1.3). Catalysed by dihydrofolate reductase: zgc:153031, dhfr.
Naringenin <=> Naringenin 7-O-beta-D-glucoside. Naringenin 7-O-beta-D-glucoside + H2O <=> Naringenin + beta-D-Glucose (R13081, EC 3.2.1.21). Catalysed by beta-glucosidase: gba3.
N-Acetylneuraminate <=> N-Acetyl-D-mannosamine. N-Acetylneuraminate <=> N-Acetyl-D-mannosamine + Pyruvate (R01811, EC 4.1.3.3). Catalysed by N-acetylneuraminate lyase: npl (120791233).
Tyramine <=> 4-Hydroxyphenylacetaldehyde. Tyramine + H2O + Oxygen <=> 4-Hydroxyphenylacetaldehyde + Ammonia + Hydrogen peroxide (R02382, EC 1.4.3.21, 1.4.3.4). Catalysed by monoamine oxidase: maoa, si:ch211-127i16.2; primary-amine oxidase: aoc2.
